One subsystem of Rhodopirellula_europaea_6C_1 (AuReMe/HoloInteract), a genome-scale metabolic model of Rhodopirellula europaea 6C: 7 reactions and 11 genes.
The model file names no subsystems; reactions are grouped by the subsystem or pathway that their identifiers have in BiGG, VMH, KEGG or MetaCyc, so a group may be only a fragment of its pathway.

1. (S)-Malate hydro-lyase
   (S)-malate <-> fumarate + H2O  (cytosol)
   Genes: BSI__Clin_U_DA1__k141_95184_147

2. RXN-14971
   an electron-transfer quinone + succinate <-> an electron-transfer quinol + fumarate  (cytosol)
   Genes: (BSI__Clin_U_DA1__k141_160086_186) or (BSI__Clin_U_DA1__k141_71213_24) or (BSI__Clin_U_DA1__k141_71213_23)

3. (S)-malate:NAD+ oxidoreductase
   (S)-malate + NAD+ <-> oxaloacetate + NADH + H+  (cytosol)
   Genes: BSI__Clin_U_DA1__k141_95184_136

4. Citrate oxaloacetate-lyase ((pro-3S)-CH2COO- -> acetyl-CoA)
   acetyl-CoA + H2O + oxaloacetate -> citrate + CoA + H+  (cytosol)
   Genes: BSI__Clin_U_DA1__k141_127274_29

5. IDH (ambiguous)
   D-threo-isocitrate + NADP+ <-> 2-oxoglutarate + CO2 + NADPH  (cytosol)
   Genes: BSI__Clin_U_DA1__k141_133205_167

6. 2-ketoglutarate ferredoxin oxidoreductase
   2-oxoglutarate + CoA + 2 an oxidized ferredoxin [iron-sulfur] cluster <-> succinyl-CoA + CO2 + 2 a reduced ferredoxin [iron-sulfur] cluster + H+  (cytosol)
   Genes: (BSI__Clin_U_DA1__k141_44837_63) or (BSI__Clin_U_DA1__k141_44837_64)

7. Succinate:CoA ligase (ADP-forming)
   succinate + CoA + ATP <-> succinyl-CoA + ADP + phosphate  (cytosol)
   Genes: (BSI__Clin_U_DA1__k141_132676_6) or (BSI__Clin_U_DA1__k141_132676_5)

Subsystem: TCA cycle V (2-oxoglutarate synthase)